Atrazine degradation in Oscillibacter valericigenes (strain DSM 18026 / NBRC 101213 / Sjm18-20)
Subsystem of Path2Models BMID000000141201, a genome-scale metabolic model of Oscillibacter valericigenes (strain DSM 18026 / NBRC 101213 / Sjm18-20). It holds 2 reactions and 1 gene.
The model assigns no subsystems; reactions are grouped by the KEGG pathway of their KEGG reaction, so a group may be only a fragment of its pathway. Arrows are two-way because the pipeline did not curate directions.

reaction | equation | compartment | EC | gene rule | PMID
MNXR60338_i: 4-(ethylamino)-2-hydroxy-6-(isopropylamino)-1,3,5-triazine ethylaminohydrolase | H2O + 4-amino-6-chloro-1,3,5-triazin-2-ol <-> 2 H(+) + ammelide + Cl(-) | intracellular | 3.5.99.3 | OBV_20370 | -
MNXR6544_i: 4-(Ethylamino)-2-hydroxy-6-(isopropylamino)-1,3,5-triazine ethylaminohydrolase | H(+) + 4-ethylamino-6-isopropylamino-1,3,5-triazin-2-ol + H2O <-> N-isopropylammelide + ethylamine | intracellular | 3.5.99.3 | OBV_20370 | -